Biosynthesis of secondary metabolites - Rhinichthys klamathensis goyatoka (western speckled dace) (part 1 of 3)
KEGG pathway rkg01110
Organism: Rhinichthys klamathensis goyatoka (western speckled dace) (Eukaryotes > Animals > Fishes > Cypriniformes)
Genes are placed on KEGG's reference pathway by orthology. The organism may not use every step.
Class: Pathway map

[C5 isoprenoid biosynthesis, mevalonate pathway (module M00095, complete in this genome)]
1) Acetyl-CoA <=> Acetoacetyl-CoA. 2 Acetyl-CoA <=> CoA + Acetoacetyl-CoA (R00238, EC 2.3.1.16, 2.3.1.9). Catalysed by acetyl-CoA C-acetyltransferase: acat2 (130075470), acat1 (130078762); acetyl-CoA acyltransferase: hadhb (130103215); acetyl-CoA acyltransferase 1: acaa1 (130083834).
2) Acetoacetyl-CoA + Acetyl-CoA <=> (S)-3-Hydroxy-3-methylglutaryl-CoA. (S)-3-Hydroxy-3-methylglutaryl-CoA + CoA <=> Acetyl-CoA + H2O + Acetoacetyl-CoA (R01978, EC 2.3.3.10). Catalysed by hydroxymethylglutaryl-CoA synthase: hmgcs1 (130069375).
3) (S)-3-Hydroxy-3-methylglutaryl-CoA <=> (R)-Mevalonate. (R)-Mevalonate + CoA + 2 NADP+ <=> (S)-3-Hydroxy-3-methylglutaryl-CoA + 2 NADPH + 2 H+ (R02082, EC 1.1.1.34). Catalysed by hydroxymethylglutaryl-CoA reductase (NADPH): hmgcra (130072736), hmgcrb (130073040).
4) (R)-Mevalonate <=> (R)-5-Phosphomevalonate. ATP + (R)-Mevalonate <=> ADP + (R)-5-Phosphomevalonate (R02245, EC 2.7.1.36). Catalysed by mevalonate kinase: mvk (130097138).
5) (R)-5-Phosphomevalonate <=> (R)-5-Diphosphomevalonate. ATP + (R)-5-Phosphomevalonate <=> ADP + (R)-5-Diphosphomevalonate (R03245, EC 2.7.4.2). Catalysed by phosphomevalonate kinase: pmvk (130078242).
6) (R)-5-Diphosphomevalonate <=> Isopentenyl diphosphate. ATP + (R)-5-Diphosphomevalonate <=> ADP + Orthophosphate + Isopentenyl diphosphate + CO2 (R01121, EC 4.1.1.33). Catalysed by diphosphomevalonate decarboxylase: mvda (130086887), 130091188.
7) Isopentenyl diphosphate <=> Dimethylallyl diphosphate (R01123, EC 5.3.3.2). Catalysed by isopentenyl-diphosphate Delta-isomerase: idi1 (130102763).

[C10-C20 isoprenoid biosynthesis, non-plant eukaryotes (module M00367, complete in this genome)]
1) Dimethylallyl diphosphate + Isopentenyl diphosphate <=> Geranyl diphosphate. Dimethylallyl diphosphate + Isopentenyl diphosphate <=> Diphosphate + Geranyl diphosphate (R01658, EC 2.5.1.1). Catalysed by farnesyl diphosphate synthase: fdps (130103961); geranylgeranyl diphosphate synthase, type III: ggps1 (130068998).
2) Geranyl diphosphate + Isopentenyl diphosphate <=> trans,trans-Farnesyl diphosphate. Geranyl diphosphate + Isopentenyl diphosphate <=> Diphosphate + trans,trans-Farnesyl diphosphate (R02003, EC 2.5.1.10). Catalysed by farnesyl diphosphate synthase: fdps; geranylgeranyl diphosphate synthase, type III: ggps1.
3) trans,trans-Farnesyl diphosphate + Isopentenyl diphosphate <=> Geranylgeranyl diphosphate. trans,trans-Farnesyl diphosphate + Isopentenyl diphosphate <=> Diphosphate + Geranylgeranyl diphosphate (R02061, EC 2.5.1.29). Catalysed by geranylgeranyl diphosphate synthase, type III: ggps1.

[Ergocalciferol biosynthesis, FPP => ergosterol/ergocalciferol (module M00102, partly present)]
1) trans,trans-Farnesyl diphosphate <=> Presqualene diphosphate. 2 trans,trans-Farnesyl diphosphate <=> Diphosphate + Presqualene diphosphate (R00702, EC 2.5.1.21). Catalysed by farnesyl-diphosphate farnesyltransferase: fdft1 (130075745).
2) Presqualene diphosphate <=> Squalene. Presqualene diphosphate + NADPH + H+ <=> Diphosphate + Squalene + NADP+ (R02872, EC 2.5.1.21). Catalysed by farnesyl-diphosphate farnesyltransferase: fdft1.
3) Squalene <=> (S)-2,3-Epoxysqualene. Squalene + Oxygen + [Reduced NADPH---hemoprotein reductase] <=> (S)-2,3-Epoxysqualene + [Oxidized NADPH---hemoprotein reductase] + H2O (R02874, EC 1.14.14.17). Catalysed by squalene monooxygenase: sqlea (130100686), sqleb (130102375).
4) (S)-2,3-Epoxysqualene <=> Lanosterol (R03199, EC 5.4.99.7). Catalysed by lanosterol synthase: lss (130096623), 130096625.
5) Lanosterol <=> 4,4-Dimethyl-5alpha-cholesta-8,14,24-trien-3beta-ol. Lanosterol + 3 [Reduced NADPH---hemoprotein reductase] + 3 Oxygen <=> 4,4-Dimethyl-5alpha-cholesta-8,14,24-trien-3beta-ol + Formate + 3 [Oxidized NADPH---hemoprotein reductase] + 4 H2O (R05640, EC 1.14.14.154). Catalysed by sterol 14alpha-demethylase: cyp51a1 (130092375).
6) 4,4-Dimethyl-5alpha-cholesta-8,14,24-trien-3beta-ol <=> 14-Demethyllanosterol. 14-Demethyllanosterol + NADP+ <=> 4,4-Dimethyl-5alpha-cholesta-8,14,24-trien-3beta-ol + NADPH + H+ (R05639, EC 1.3.1.70). Catalysed by Delta14-sterol reductase: tm7sf2 (130082795); Delta14-sterol reductase (lamin-B receptor): lbr (130103072).
7) 14-Demethyllanosterol <=> 4alpha-Methylzymosterol-4-carboxylate. 14-Demethyllanosterol + 6 Ferrocytochrome b5 + 3 Oxygen + 6 H+ <=> 4alpha-Methylzymosterol-4-carboxylate + 6 Ferricytochrome b5 + 4 H2O (R07509, EC 1.14.18.9). Catalysed by methylsterol monooxygenase: msmo1 (130089540).
8) 4alpha-Methylzymosterol-4-carboxylate <=> 3-Keto-4-methylzymosterol. 4alpha-Methylzymosterol-4-carboxylate + NADP+ <=> 3-Keto-4-methylzymosterol + NADPH + H+ + CO2 (R07494, EC 1.1.1.170). Catalysed by sterol-4alpha-carboxylate 3-dehydrogenase (decarboxylating): nsdhl (130099478).
9) 3-Keto-4-methylzymosterol <=> 4alpha-Methylzymosterol. 3-Keto-4-methylzymosterol + NADPH + H+ <=> 4alpha-Methylzymosterol + NADP+ (R07495, EC 1.1.1.270). Catalysed by 17beta-estradiol 17-dehydrogenase / 3beta-hydroxysteroid 3-dehydrogenase: hsd17b7 (130091641).
10) 4alpha-Methylzymosterol <=> 4alpha-Carboxy-5alpha-cholesta-8,24-dien-3beta-ol. 4alpha-Methylzymosterol + 6 Ferrocytochrome b5 + 3 Oxygen + 6 H+ <=> 4alpha-Carboxy-5alpha-cholesta-8,24-dien-3beta-ol + 6 Ferricytochrome b5 + 4 H2O (R12403, EC 1.14.18.9). Catalysed by methylsterol monooxygenase: msmo1.
11) 4alpha-Carboxy-5alpha-cholesta-8,24-dien-3beta-ol <=> Zymosterone. 4alpha-Carboxy-5alpha-cholesta-8,24-dien-3beta-ol + NADP+ <=> Zymosterone + NADPH + H+ + CO2 (R12404, EC 1.1.1.170). Catalysed by sterol-4alpha-carboxylate 3-dehydrogenase (decarboxylating): nsdhl.
12) Zymosterone <=> Zymosterol. Zymosterone + NADPH + H+ <=> Zymosterol + NADP+ (R12405, EC 1.1.1.270). Catalysed by 17beta-estradiol 17-dehydrogenase / 3beta-hydroxysteroid 3-dehydrogenase: hsd17b7.
13) Zymosterol <=> Fecosterol. Reaction R04427. No gene is listed for this step.
14) Fecosterol => Episterol. Reaction R07497. No gene is listed for this step.
15) Episterol <=> 5-Dehydroepisterol. Episterol + 2 Ferrocytochrome b5 + Oxygen + 2 H+ <=> 5-Dehydroepisterol + 2 Ferricytochrome b5 + 2 H2O (R07491, EC 1.14.19.20). Catalysed by Delta7-sterol 5-desaturase: sc5d (130096528).
16) 5-Dehydroepisterol <=> Ergosta-5,7,22,24(28)-tetraen-3beta-ol. Reaction R07506. No gene is listed for this step.
17) Ergosta-5,7,22,24(28)-tetraen-3beta-ol <=> Ergosterol. Reaction R05641. No gene is listed for this step.
18) Ergosterol => Vitamin D2. Ergosterol + hn <=> Vitamin D2 (R03677). Non-enzymatic.

[Photorespiration (module M00532, partly present)]
1) D-Ribulose 1,5-bisphosphate <=> 2-Phosphoglycolate + 3-Phospho-D-glycerate. Reaction R03140. No gene is listed for this step.
2) 2-Phosphoglycolate <=> Glycolate. 2-Phosphoglycolate + H2O <=> Glycolate + Orthophosphate (R01334, EC 3.1.3.18). Catalysed by phosphoglycolate phosphatase: pgp (130088575).
3) Glycolate + Oxygen <=> Glyoxylate + Hydrogen peroxide (R00475, EC 1.1.3.15). Catalysed by (S)-2-hydroxy-acid oxidase: hao1 (130075772), hao2 (130076389).
4) Hydrogen peroxide <=> Oxygen. 2 Hydrogen peroxide <=> Oxygen + 2 H2O (R00009, EC 1.11.1.6). Catalysed by catalase: cat (130073666).
5) From the product of step 3: Glyoxylate + L-Glutamate <=> 2-Oxoglutarate + Glycine. Glycine + 2-Oxoglutarate <=> Glyoxylate + L-Glutamate (R00372, EC 2.6.1.44). Catalysed by alanine-glyoxylate transaminase / (R)-3-amino-2-methylpropionate-pyruvate transaminase: agxt2 (130090775); alanine-glyoxylate transaminase / serine-glyoxylate transaminase / serine-pyruvate transaminase: agxtb (130070959), agxta (130081279).
Alternative to step 5: Glyoxylate => Glycine. L-Alanine + Glyoxylate <=> Pyruvate + Glycine (R00369, EC 2.6.1.44). Catalysed by alanine-glyoxylate transaminase / (R)-3-amino-2-methylpropionate-pyruvate transaminase: agxt2; alanine-glyoxylate transaminase / serine-glyoxylate transaminase / serine-pyruvate transaminase: agxtb, agxta.
6) Glycine <=> L-Serine. 5,10-Methylenetetrahydrofolate + Glycine + H2O <=> Tetrahydrofolate + L-Serine (R00945, EC 2.1.2.1). Catalysed by glycine hydroxymethyltransferase: 130094996, 130094998, 130094999.
7) L-Serine + Glyoxylate <=> Hydroxypyruvate + Glycine (R00588, EC 2.6.1.45). Catalysed by alanine-glyoxylate transaminase / serine-glyoxylate transaminase / serine-pyruvate transaminase: agxtb, agxta.
8) Hydroxypyruvate <=> D-Glycerate. D-Glycerate + NAD+ <=> Hydroxypyruvate + NADH + H+ (R01388, EC 1.1.1.81). Catalysed by glyoxylate/hydroxypyruvate reductase: grhprb (130089524), grhpra (130089788). Alternatively: D-Glycerate + NADP+ <=> Hydroxypyruvate + NADPH + H+ (R01392, EC 1.1.1.79, 1.1.1.81). Catalysed by glyoxylate/hydroxypyruvate reductase: grhprb, grhpra.
9) D-Glycerate <=> 3-Phospho-D-glycerate. Reaction R01514. No gene is listed for this step.
10) From the product of step 7: Glycine <=> Ammonia. Glycine + Tetrahydrofolate + NAD+ <=> 5,10-Methylenetetrahydrofolate + Ammonia + CO2 + NADH + H+ (R01221, EC 1.4.1.27). Catalysed by glycine cleavage system P protein (glycine dehydrogenase): gldc (130072244); dihydrolipoyl dehydrogenase: dldh (130099292); glycine cleavage system T protein (aminomethyltransferase): amt (130094557); glycine cleavage system H protein: gcsha (130071262), gcshb (130100383).

[Heme biosynthesis, plants and bacteria, glutamate => heme (module M00121, partly present)]
1) L-Glutamate <=> L-Glutamyl-tRNA(Glu). tRNA(Glu) + L-Glutamate + ATP <=> L-Glutamyl-tRNA(Glu) + Diphosphate + AMP (R05578, EC 6.1.1.17). Catalysed by bifunctional glutamyl/prolyl-tRNA synthetase: eprs1 (130080231).
2) L-Glutamyl-tRNA(Glu) <=> (S)-4-Amino-5-oxopentanoate. Reaction R04109. No gene is listed for this step.
3) (S)-4-Amino-5-oxopentanoate <=> 5-Aminolevulinate. Reaction R02272. No gene is listed for this step.
4) 5-Aminolevulinate <=> Porphobilinogen. 2 5-Aminolevulinate <=> Porphobilinogen + 2 H2O (R00036, EC 4.2.1.24). Catalysed by porphobilinogen synthase: alad (130071085).
5) Porphobilinogen <=> Hydroxymethylbilane. 4 Porphobilinogen + H2O <=> Hydroxymethylbilane + 4 Ammonia (R00084, EC 2.5.1.61). Catalysed by hydroxymethylbilane synthase: hmbsa (130079624), hmbsb (130096745).
6) Hydroxymethylbilane <=> Uroporphyrinogen III. Reaction R03165. No gene is listed for this step.
7) Uroporphyrinogen III <=> Coproporphyrinogen III. Uroporphyrinogen III <=> Coproporphyrinogen III + 4 CO2 (R03197, EC 4.1.1.37). Catalysed by uroporphyrinogen decarboxylase: urod (130089363).
8) Coproporphyrinogen III <=> Protoporphyrinogen IX. Coproporphyrinogen III + Oxygen <=> Protoporphyrinogen IX + 2 CO2 + 2 H2O (R03220, EC 1.3.3.3). Catalysed by coproporphyrinogen III oxidase: cpox (130086134).
9) Protoporphyrinogen IX <=> Protoporphyrin. Protoporphyrinogen IX + 3 Oxygen <=> Protoporphyrin + 3 Hydrogen peroxide (R03222, EC 1.3.3.4). Catalysed by protoporphyrinogen/coproporphyrinogen III oxidase: ppox (130100698).
10) Protoporphyrin <=> Heme. Protoporphyrin + Fe2+ <=> Heme + 2 H+ (R00310, EC 4.98.1.1). Catalysed by protoporphyrin/coproporphyrin ferrochelatase: fech (130090817).

[Ornithine-ammonia cycle (module M00978, partly present)]
1) Ammonia <=> L-Glutamine. ATP + L-Glutamate + Ammonia <=> ADP + Orthophosphate + L-Glutamine (R00253, EC 6.3.1.2). Catalysed by glutamine synthetase: 130078693, 130078698, glulb (130081243), glula (130094470).
2) L-Glutamine <=> Carbamoyl phosphate. 2 ATP + L-Glutamine + HCO3- + H2O <=> 2 ADP + Orthophosphate + L-Glutamate + Carbamoyl phosphate (R00575, EC 6.3.5.5). Catalysed by carbamoyl-phosphate synthase / aspartate carbamoyltransferase / dihydroorotase: cad (130103174).
3) Carbamoyl phosphate <=> L-Citrulline. Carbamoyl phosphate + L-Ornithine <=> Orthophosphate + L-Citrulline (R01398, EC 2.1.3.3). Catalysed by ornithine carbamoyltransferase: otc (130094434).
4) L-Citrulline <=> N-(L-Arginino)succinate. ATP + L-Citrulline + L-Aspartate <=> AMP + Diphosphate + N-(L-Arginino)succinate (R01954, EC 6.3.4.5). Catalysed by argininosuccinate synthase: ass1 (130088381).
5) N-(L-Arginino)succinate <=> L-Arginine. N-(L-Arginino)succinate <=> Fumarate + L-Arginine (R01086, EC 4.3.2.1). Catalysed by argininosuccinate lyase: asl (130095361).
6) L-Arginine <=> CO2 + Ammonia. Reaction R13308. No gene is listed for this step.

[Glyoxylate cycle (module M00012, partly present)]
1) Acetyl-CoA + Oxaloacetate <=> Citrate. Citrate + CoA <=> Acetyl-CoA + H2O + Oxaloacetate (R00351, EC 2.3.3.1). Catalysed by citrate synthase: cs (130090508).
2) Citrate <=> cis-Aconitate. Citrate <=> cis-Aconitate + H2O (R01325, EC 4.2.1.3). Catalysed by aconitate hydratase: aco2 (130088607), aco1 (130090454).
3) cis-Aconitate <=> Isocitrate. Isocitrate <=> cis-Aconitate + H2O (R01900, EC 4.2.1.3). Catalysed by aconitate hydratase: aco2, aco1.
4) Isocitrate <=> Glyoxylate. Reaction R00479. No gene is listed for this step.
5) Acetyl-CoA + Glyoxylate => (S)-Malate. Reaction R00472 or R00473 then R10612. No gene is listed for this step.
6) (S)-Malate <=> Oxaloacetate. (S)-Malate + NAD+ <=> Oxaloacetate + NADH + H+ (R00342, EC 1.1.1.37). Catalysed by malate dehydrogenase: mdh1aa (130087327), mdh1ab (130097462); malate dehydrogenase: mdh2 (130105507).

[Further reactions]
Obtusifoliol <=> 4alpha-Methyl-5alpha-ergosta-8,14,24(28)-trien-3beta-ol. Obtusifoliol + 3 [Reduced NADPH---hemoprotein reductase] + 3 Oxygen <=> 4alpha-Methyl-5alpha-ergosta-8,14,24(28)-trien-3beta-ol + Formate + 3 [Oxidized NADPH---hemoprotein reductase] + 4 H2O (R05731, EC 1.14.14.154). Catalysed by sterol 14alpha-demethylase: cyp51a1.
4alpha-Methyl-5alpha-ergosta-8,14,24(28)-trien-3beta-ol <=> 4alpha-Methylfecosterol. 4alpha-Methyl-5alpha-ergosta-8,14,24(28)-trien-3beta-ol + NADPH + H+ <=> 4alpha-Methylfecosterol + NADP+ (R07483, EC 1.3.1.70). Catalysed by Delta14-sterol reductase: tm7sf2.
4alpha-Methylfecosterol <=> 24-Methylenelophenol (R07484, EC 5.3.3.5). Catalysed by cholestenol Delta-isomerase: ebp (130081690).
Delta7-Avenasterol <=> 5-Dehydroavenasterol. Delta7-Avenasterol + 2 Ferrocytochrome b5 + Oxygen + 2 H+ <=> 5-Dehydroavenasterol + 2 Ferricytochrome b5 + 2 H2O (R07486, EC 1.14.19.20). Catalysed by Delta7-sterol 5-desaturase: sc5d.
Isofucosterol <=> beta-Sitosterol. Isofucosterol + NADPH + H+ <=> beta-Sitosterol + NADP+ (R07488, EC 1.3.1.-). Catalysed by Delta24-sterol reductase: dhcr24 (130096137).
24-Methylenecholesterol <=> Campesterol. 24-Methylenecholesterol + NADPH + H+ <=> Campesterol + NADP+ (R07493, EC 1.3.1.-). Catalysed by Delta24-sterol reductase: dhcr24.
OPC8-CoA <=> trans-2-Enoyl-OPC8-CoA. OPC8-CoA + FAD <=> trans-2-Enoyl-OPC8-CoA + FADH2 (R07888, EC 1.3.3.6). Catalysed by acyl-CoA oxidase: acox1 (130081163), acox3 (130091169).
3-Oxo-OPC8-CoA <=> OPC6-CoA. OPC6-CoA + Acetyl-CoA <=> CoA + 3-Oxo-OPC8-CoA (R07891, EC 2.3.1.16). Catalysed by acetyl-CoA acyltransferase 1: acaa1.
OPC6-CoA <=> trans-2-Enoyl-OPC6-CoA. OPC6-CoA + FAD <=> trans-2-Enoyl-OPC6-CoA + FADH2 (R07892, EC 1.3.3.6). Catalysed by acyl-CoA oxidase: acox1, acox3.
3-Oxo-OPC6-CoA <=> OPC4-CoA. OPC4-CoA + Acetyl-CoA <=> CoA + 3-Oxo-OPC6-CoA (R07895, EC 2.3.1.16). Catalysed by acetyl-CoA acyltransferase 1: acaa1.
OPC4-CoA <=> trans-2-Enoyl-OPC4-CoA. OPC4-CoA + FAD <=> trans-2-Enoyl-OPC4-CoA + FADH2 (R07896, EC 1.3.3.6). Catalysed by acyl-CoA oxidase: acox1, acox3.
3-Oxo-OPC4-CoA <=> (+)-7-Isojasmonic acid CoA. (+)-7-Isojasmonic acid CoA + Acetyl-CoA <=> CoA + 3-Oxo-OPC4-CoA (R07899, EC 2.3.1.16). Catalysed by acetyl-CoA acyltransferase 1: acaa1.
3-Methyl-2-oxobutanoic acid <=> L-Valine. L-Valine + 2-Oxoglutarate <=> 3-Methyl-2-oxobutanoic acid + L-Glutamate (R01214, EC 2.6.1.42). Catalysed by branched-chain amino acid aminotransferase: bcat1 (130072293), bcat2 (130078614).
(S)-3-Methyl-2-oxopentanoic acid <=> L-Isoleucine. L-Isoleucine + 2-Oxoglutarate <=> (S)-3-Methyl-2-oxopentanoic acid + L-Glutamate (R02199, EC 2.6.1.42). Catalysed by branched-chain amino acid aminotransferase: bcat1, bcat2.
L-Histidinol phosphate <=> L-Histidinol. L-Histidinol phosphate + H2O <=> L-Histidinol + Orthophosphate (R03013, EC 3.1.3.15). Catalysed by histidinol-phosphatase: 130088850.
alpha-D-Sedoheptulopyranose 7-phosphate <=> 2-epi-5-epi-Valiolone. alpha-D-Sedoheptulopyranose 7-phosphate <=> 2-epi-5-epi-Valiolone + Orthophosphate (R10937, EC 4.2.3.152). Catalysed by 2-epi-5-epi-valiolone synthase: eevs (130087421).
Riboflavin <=> FMN. ATP + Riboflavin <=> ADP + FMN (R00549, EC 2.7.1.26). Catalysed by riboflavin kinase: rfk (130081956).
FMN <=> FAD. ATP + FMN <=> Diphosphate + FAD (R00161, EC 2.7.7.2). Catalysed by FAD synthetase: flad1 (130101860).
4-Hydroxybenzoate + all-trans-Polyprenyl diphosphate <=> 4-Hydroxy-3-polyprenylbenzoate. all-trans-Polyprenyl diphosphate + 4-Hydroxybenzoate <=> 4-Hydroxy-3-polyprenylbenzoate + Diphosphate (R05000, EC 2.5.1.39). Catalysed by 4-hydroxybenzoate polyprenyltransferase: coq2 (130072253).
2-Methoxy-6-all-trans-polyprenyl-1,4-benzoquinol <=> 5-Methoxy-2-methyl-3-(all-trans-polyprenyl)benzene-1,4-diol. S-Adenosyl-L-methionine + 2-Methoxy-6-all-trans-polyprenyl-1,4-benzoquinol <=> S-Adenosyl-L-homocysteine + 5-Methoxy-2-methyl-3-(all-trans-polyprenyl)benzene-1,4-diol (R09737, EC 2.1.1.201). Catalysed by 2-methoxy-6-polyprenyl-1,4-benzoquinol methylase: coq5 (130099268).
5-Methoxy-2-methyl-3-(all-trans-polyprenyl)benzene-1,4-diol <=> 3-Demethylubiquinol. 5-Methoxy-2-methyl-3-(all-trans-polyprenyl)benzene-1,4-diol + Reduced acceptor + Oxygen <=> 3-Demethylubiquinol + Acceptor + H2O (R12067, EC 1.14.99.60). Catalysed by 3-demethoxyubiquinol 3-hydroxylase: 130097230, coq7 (130101345).
D-Fructose 6-phosphate <=> D-Mannose 6-phosphate. D-Mannose 6-phosphate <=> D-Fructose 6-phosphate (R00772, EC 5.3.1.8). Catalysed by mannose-6-phosphate isomerase: mpi (130106445).
D-Mannose 6-phosphate <=> D-Mannose 1-phosphate (R01818, EC 5.4.2.8). Catalysed by phosphomannomutase: pmm2 (130096885).
D-Mannose 1-phosphate <=> GDP-mannose. GTP + D-Mannose 1-phosphate <=> Diphosphate + GDP-mannose (R00885, EC 2.7.7.13). Catalysed by mannose-1-phosphate guanylyltransferase: gmppb (130075367), gmppaa (130076629), gmppab (130101334).
L-Galactose <=> L-Galactono-1,4-lactone. L-Galactose + NAD+ <=> L-Galactono-1,4-lactone + NADH + H+ (R07675, EC 1.1.1.122). Catalysed by D-threo-aldose 1-dehydrogenase: hsd17b14 (130078615).
Glycine <=> 5-Aminolevulinate. Succinyl-CoA + Glycine <=> 5-Aminolevulinate + CoA + CO2 (R00830, EC 2.3.1.37). Catalysed by 5-aminolevulinate synthase: alas1 (130077773), alas2 (130086202).
L-Methionine <=> S-Adenosyl-L-methionine. Orthophosphate + Diphosphate + S-Adenosyl-L-methionine <=> ATP + L-Methionine + H2O (R00177, EC 2.5.1.6). Catalysed by S-adenosylmethionine synthetase: mat2ab (130069096), mat2al (130071184), mat1a (130083082), mat2aa (130087119), mat2b (130095368).
L-Tryptophan <=> Tryptamine. L-Tryptophan <=> Tryptamine + CO2 (R00685, EC 4.1.1.105, 4.1.1.28). Catalysed by aromatic-L-amino-acid/L-tryptophan decarboxylase: ddc (130089870).
Amylose <=> Starch (R02110, EC 2.4.1.18). Catalysed by 1,4-alpha-glucan branching enzyme: gbe1a (130082752), gbe1b (130095729).
L-Aspartate <=> beta-Alanine. L-Aspartate <=> beta-Alanine + CO2 (R00489, EC 4.1.1.11, 4.1.1.15). Catalysed by glutamate decarboxylase: gad2 (130084433), gad3 (130089366), gad1b (130100582), gad1a (130102868); sulfinoalanine decarboxylase / aspartate 1-decarboxylase: csad (130090571).
Phenylpyruvate <=> L-Phenylalanine. L-Phenylalanine + 2-Oxoglutarate <=> Phenylpyruvate + L-Glutamate (R00694, EC 2.6.1.1, 2.6.1.5). Catalysed by tyrosine aminotransferase: tat (130094827); aspartate aminotransferase, cytoplasmic: got1l1 (130081943), got1 (130106372); aspartate aminotransferase, mitochondrial: got2a (130088310), got2b (130091202).
24-Methylenecholesterol <=> 24-epi-Campesterol. 24-Methylenecholesterol + NADPH + H+ <=> 24-epi-Campesterol + NADP+ (R11096, EC 1.3.1.-). Catalysed by Delta24-sterol reductase: dhcr24.
trans,trans-Farnesyl diphosphate <=> ditrans,polycis-Polyprenyl diphosphate. trans,trans-Farnesyl diphosphate + n Isopentenyl diphosphate <=> ditrans,polycis-Polyprenyl diphosphate + n Diphosphate (R05556, EC 2.5.1.87). Catalysed by ditrans,polycis-polyprenyl diphosphate synthase: dhdds (130077879); dehydrodolichyl diphosphate syntase complex subunit NUS1: nus1 (130102972).
trans,trans-Farnesyl diphosphate <=> all-trans-Decaprenyl diphosphate. trans,trans-Farnesyl diphosphate + 7 Isopentenyl diphosphate <=> all-trans-Decaprenyl diphosphate + 7 Diphosphate (R09249, EC 2.5.1.91). Catalysed by decaprenyl-diphosphate synthase subunit 2: pdss2 (130073188).
trans,trans-Farnesyl diphosphate <=> S-Farnesyl protein. trans,trans-Farnesyl diphosphate + Protein-cysteine <=> S-Farnesyl protein + Diphosphate (R09844, EC 2.5.1.58). Catalysed by protein farnesyltransferase subunit beta: fntb (130075907); protein farnesyltransferase/geranylgeranyltransferase type-1 subunit alpha: fnta (130077975).
S-Farnesyl protein <=> Protein C-terminal S-farnesyl-L-cysteine. S-Farnesyl protein + H2O <=> Protein C-terminal S-farnesyl-L-cysteine + Peptide (R09845, EC 3.4.24.84). Catalysed by STE24 endopeptidase: zmpste24 (130097469); intramembrane prenyl-peptidase: rce1a (130091393).
Protein C-terminal S-farnesyl-L-cysteine <=> Protein C-terminal S-farnesyl-L-cysteine methyl ester. S-Adenosyl-L-methionine + Protein C-terminal S-farnesyl-L-cysteine <=> S-Adenosyl-L-homocysteine + Protein C-terminal S-farnesyl-L-cysteine methyl ester (R04496, EC 2.1.1.100). Catalysed by protein-S-isoprenylcysteine O-methyltransferase: icmt (130102131).
Farnesylcysteine <=> 2-trans,6-trans-Farnesal. Farnesylcysteine + Oxygen + H2O <=> 2-trans,6-trans-Farnesal + L-Cysteine + Hydrogen peroxide (R09562, EC 1.8.3.5, 1.8.3.6). Catalysed by prenylcysteine oxidase / farnesylcysteine lyase: pcyox1 (130087093).
Lanosterol <=> 4,4-Dimethyl-5alpha-cholesta-8,14,24-trien-3beta-ol. Lanosterol + 6 Reduced ferredoxin + 6 H+ + 3 Oxygen <=> 4,4-Dimethyl-5alpha-cholesta-8,14,24-trien-3beta-ol + Formate + 6 Oxidized ferredoxin + 4 H2O (R12323, EC 1.14.15.36). Catalysed by sterol 14alpha-demethylase: cyp51a1.
Zymosterol <=> 5alpha-Cholest-8-en-3beta-ol. Zymosterol + NADPH + H+ <=> 5alpha-Cholest-8-en-3beta-ol + NADP+ (R07498, EC 1.3.1.72). Catalysed by Delta24-sterol reductase: dhcr24.
Acyl-carrier protein + Malonyl-CoA <=> Malonyl-[acyl-carrier protein]. Malonyl-CoA + Acyl-carrier protein <=> CoA + Malonyl-[acyl-carrier protein] (R01626, EC 2.3.1.39). Catalysed by [acyl-carrier-protein] S-malonyltransferase: mcat (130072267).
Acetyl-CoA + Oxaloacetate <=> Citrate. ATP + Citrate + CoA <=> ADP + Orthophosphate + Acetyl-CoA + Oxaloacetate (R00352, EC 2.3.3.8). Catalysed by ATP citrate (pro-S)-lyase: aclyb (130087375), aclya (130090649).
Acetyl-CoA <=> Malonyl-CoA. ATP + Acetyl-CoA + HCO3- <=> ADP + Orthophosphate + Malonyl-CoA (R00742, EC 6.4.1.2). Catalysed by acetyl-CoA carboxylase / biotin carboxylase 2: acacb (130097143).
Acetaldehyde <=> Acetate. Acetaldehyde + NAD+ + H2O <=> Acetate + NADH + H+ (R00710, EC 1.2.1.3). Catalysed by aldehyde dehydrogenase (NAD+): 130069090, aldh3a2b (130095460), aldh3a1 (130096687), aldh3a2a (130096688), aldh16a1 (130106259); aldehyde dehydrogenase family 9 member A1: aldh9a1a.1 (130086192), aldh9a1b (130096956); aldehyde dehydrogenase family 7 member A1: aldh7a1 (130099757).
Acetate <=> Acetyl-CoA. ATP + Acetate + CoA <=> AMP + Diphosphate + Acetyl-CoA (R00235, EC 6.2.1.1). Catalysed by acetyl-CoA synthetase: acss1 (130073459), acss2 (130084641), acss2l (130105583).
Propanoyl-CoA + Acetyl-CoA <=> 2-Methylacetoacetyl-CoA. Propanoyl-CoA + Acetyl-CoA <=> CoA + 2-Methylacetoacetyl-CoA (R00927, EC 2.3.1.16). Catalysed by acetyl-CoA acyltransferase: hadhb; acetyl-CoA acyltransferase 1: acaa1.
cis-beta-D-Glucosyl-2-hydroxycinnamate <=> cis-2-Hydroxycinnamate. cis-beta-D-Glucosyl-2-hydroxycinnamate + H2O <=> cis-2-Hydroxycinnamate + D-Glucose (R04998, EC 3.2.1.21). Catalysed by beta-glucosidase: gba3 (130075617).
Acetaldehyde <=> Acetate. Acetaldehyde + NADP+ + H2O <=> Acetate + NADPH + H+ (R00711, EC 1.2.1.5). Catalysed by aldehyde dehydrogenase (NAD(P)+): aldh3b1 (130088408), aldh3b4 (130097189).
Very-long-chain acyl-CoA + Malonyl-CoA <=> Very-long-chain 3-oxoacyl-CoA. Very-long-chain acyl-CoA + Malonyl-CoA <=> Very-long-chain 3-oxoacyl-CoA + CO2 + CoA (R10825, EC 2.3.1.199). Catalysed by elongation of very long chain fatty acids protein 6: elovl6l (130089154), elovl6 (130095157); elongation of very long chain fatty acids protein 2: elovl2 (130070363); elongation of very long chain fatty acids protein 5: elovl5 (130092320); elongation of very long chain fatty acids protein 1: elovl1b (130086619), elovl1a (130094471); elongation of very long chain fatty acids protein 4: elovl4b (130076232), elovl8b (130086122), elovl8a (130089362), elovl4a (130090657); elongation of very long chain fatty acids protein 7: elovl7a (130091599), elovl7b (130096595).
Malonyl-CoA <=> Dodecanoyl-[acyl-carrier protein]. Malonyl-CoA + Acetyl-CoA <=> Dodecanoyl-[acyl-carrier protein] (R11671). Catalysed by [acyl-carrier-protein] S-malonyltransferase: mcat.
4-Hydroxybenzoate + all-trans-Nonaprenyl diphosphate <=> 3-Nonaprenyl-4-hydroxybenzoate. all-trans-Nonaprenyl diphosphate + 4-Hydroxybenzoate <=> Diphosphate + 3-Nonaprenyl-4-hydroxybenzoate (R07273, EC 2.5.1.39). Catalysed by 4-hydroxybenzoate polyprenyltransferase: coq2.
(9Z,12Z,15Z)-Octadecatrienoic acid <=> Stearidonic acid. (9Z,12Z,15Z)-Octadecatrienoic acid + Reduced acceptor + Oxygen <=> Stearidonic acid + Acceptor + 2 H2O (R07861, EC 1.14.19.-). Catalysed by acyl-CoA 6-desaturase (Delta-6 desaturase): fads2 (130106492).
